gimme_output (diCenzo-GC/Tn-Core), a genome-scale metabolic model of an organism or community that the file does not name: subsystems with one or two reactions
The model file names no subsystems; reactions are grouped by the subsystem or pathway that their identifiers have in BiGG, VMH, KEGG or MetaCyc, so a group may be only a fragment of its pathway.

pentose phosphate pathway (oxidative branch) I
- NADP + D-glucose-6-phosphate <=> H+ + NADPH + 6-phospho-D-glucono-1-5-lactone in the cytosol. D-Glucose-6-phosphate:NADP+ 1-oxoreductase (EC 1.1.1.363, 1.1.1.49), encoded by smc03070. PROTEIN_ASSOCIATION:zwf;KEGG_RID:R00835;PROTEIN_CLASS:1.1.1.49

superpathway of chorismate metabolism
- H2O + GTP => H+ + Formate + 7,8-Dihydroneopterin 3'-triphosphate in the cytosol. GTP 7,8-8,9-dihydrolase (EC 3.5.4.16), encoded by smc01005. PROTEIN_ASSOCIATION:folE;KEGG_RID:R00424;PROTEIN_CLASS:3.5.4.16

D-Alanine metabolism
- 2-Oxoglutarate + D-Alanine <=> Pyruvate + D-Glutamate in the cytosol. D-Alanine:2-oxoglutarate aminotransferase (EC 2.6.1.21), encoded by sma0093 or smc01047. PROTEIN_ASSOCIATION:(sma0093 or smc01047);KEGG_RID:R01148;PROTEIN_CLASS:2.6.1.21
- ATP + 2 D-Alanine => H+ + ADP + Phosphate + Ala-Ala in the cytosol. D-AlanineD-Alanine ligase (ADP-forming) (EC 6.3.2.4), encoded by smc01871. PROTEIN_ASSOCIATION:ddl;KEGG_RID:R01150;PROTEIN_CLASS:6.3.2.4

Glycerolipid metabolism
- NAD + Glycerol <=> H+ + NADH + D-Glyceraldehyde in the cytosol. Glycerol:NAD+ oxidoreductase (EC 1.1.1.-, 1.1.1.1, 1.1.1.21), encoded by smc00105 or smc00680 or smc01816 or smc03929 or sma1296 or smc04270 or sma0263 or smc01582. PROTEIN_ASSOCIATION:(smc00105 or smc00680 or smc01816 or smc03929 or adhA1 or smc04270 or sma0263 or smc01582);KEGG_RID:R01036;PROTEIN_CLASS:1.1.1.1
- ATP + Glycerol <=> ADP + Glycerol-3-phosphate in the cytosol. ATP:glycerol 3-phosphotransferase (EC 2.7.1.30), encoded by smb21009. PROTEIN_ASSOCIATION:glpK;KEGG_RID:R00847;PROTEIN_CLASS:2.7.1.30

superpathway of (Kdo)2-lipid A biosynthesis
- D-Arabinose5-phosphate <=> D-Ribulose5-phosphate in the cytosol. D-Arabinose-5-phosphate ketol-isomerase (EC 5.3.1.13), encoded by smc02268 or smb20830. PROTEIN_ASSOCIATION:(kpsF3 or kpsF2);KEGG_RID:R01530;PROTEIN_CLASS:5.3.1.13

superpathway of phospholipid biosynthesis I (bacteria)
- Glycerol-3-phosphate + strcoa => CoA + 1-octadecanoyl-sn-glycerol 3-phosphate in the cytosol. stearoyl-glycerol-3-phosphate O-acyltransferase (EC 2.3.1.15), encoded by smc01362 and smc01784. PROTEIN_ASSOCIATION:(smc01362 and plsX);PROTEIN_CLASS:2.3.1.15

Carbon fixation in photosynthetic organisms
- Glyceraldehyde3-phosphate + D-fructose-6-phosphate <=> D-Xylulose5-phosphate + D-Erythrose4-phosphate in the cytosol. D-Fructose 6-phosphate:D-glyceraldehyde-3-phosphate glycolaldehyde (EC 2.2.1.1), encoded by (smc03978 or smb20200 or smc02342) or smc00269 or smc00270. PROTEIN_ASSOCIATION:((tkt2 or cbbT or tkt1) or smc00269 or smc00270);KEGG_RID:R01830;PROTEIN_CLASS:2.2.1.1

Sulfur metabolism
- trdrd + 3-phosphoadenylylsulfate => trdox + Sulfite + Adenosine 3-5-bisphosphate in the cytosol. adenosine 3',5'-bisphosphate,sulfite:oxidized-thioredoxin oxidoreductase (EC 1.8.4.8), encoded by smc00092 and smc00092. PROTEIN_ASSOCIATION:(cysH and cysH);KEGG_RID:R02021;PROTEIN_CLASS:1.8.4.8
- 3 H2O + 3 NADP + H2S <=> 4 H+ + Sulfite + 3 NADPH in the cytosol. hydrogen-sulfide:NADP+ oxidoreductase (EC 1.8.1.2, 1.8.2.2), encoded by smc02124 and unknown gene. PROTEIN_ASSOCIATION:(smc02124 and Unknown);KEGG_RID:R00858;PROTEIN_CLASS:1.8.1.2

Butirosin and neomycin biosynthesis
- H+ + NADPH + FMN => NADP + FMNH2 in the cytosol. FMNH2:NADP+ oxidoreductase (EC 1.5.1.-, 1.5.1.29, 1.5.1.38), encoded by smb20573. PROTEIN_ASSOCIATION:smb20573;KEGG_RID:R05706;PROTEIN_CLASS:1.5.1.29
- H+ + NADH + FMN => NAD + FMNH2 in the cytosol. FMNH2:NAD+ oxidoreductase (EC 1.5.1.-, 1.5.1.29, 1.5.1.39), encoded by smb20573. PROTEIN_ASSOCIATION:smb20573;KEGG_RID:R05705;PROTEIN_CLASS:1.5.1.29

Inositol phosphate metabolism
- H2O + Inositol 1-phosphate => H+ + Phosphate + L-Inositol in the cytosol. myo-Inositol 1-phosphate phosphahydrolase (EC 3.1.3.25), encoded by smc03994 or smb20362 or smb20159 or smb20150. PROTEIN_ASSOCIATION:(suhB or smb20362 or smb20159 or smb20150);KEGG_RID:R01185;PROTEIN_CLASS:3.1.3.25
- DKHP <=> Glycerone-phosphate + 3-Oxopropanoate in the cytosol. 5-Dehydro-2-deoxy-D-glyconate-6-phosphate (EC 4.1.2.29), encoded by unknown gene. PROTEIN_ASSOCIATION:Unknown;PROTEIN_CLASS:4.1.2.29

glycerol-3-phosphate to cytochrome bo oxidase electron transfer
- Glycerol-3-phosphate + Ubiquinone-8 => Glycerone-phosphate + Ubiquinol-8 in the cytosol. glycerol-3-phosphate dehydrogenase (ubiquinone-8) (EC 1.1.5.3, 1.1.99.5), encoded by smc02520. PROTEIN_ASSOCIATION:glpD;PROTEIN_CLASS:1.1.99.5

Nitrogen metabolism
- H+ + H2CO3 <=> CO2 + H2O in the cytosol. Carbonic acid hydro-lyase (EC 4.2.1.1), encoded by smc04083 or sma0045. PROTEIN_ASSOCIATION:(cynT or cah);KEGG_RID:R00132;PROTEIN_CLASS:4.2.1.1

L-lysine biosynthesis I
- L-Aspartate4-semialdehyde + Pyruvate => H+ + 2 H2O + Dihydrodipicolinate in the cytosol. L-Aspartate-4-semialdehyde hydro-lyase (adding pyruvate and (EC 4.2.1.52), encoded by sma0707 or smc02404 or smb20140 or smb21508 or smc03259. PROTEIN_ASSOCIATION:(sma0707 or dapA or dapA2 or dapA3 or smc03259);KEGG_RID:R02292;PROTEIN_CLASS:4.2.1.52

Biotin metabolism
- PPi + Biotinyl-5-AMP <=> H+ + ATP + BIOT in the cytosol. Biotin:CoA ligase (AMP-forming) (EC 6.2.1.11, 6.3.4.10, 6.3.4.11), encoded by smc01928. PROTEIN_ASSOCIATION:birA;KEGG_RID:R01074;PROTEIN_CLASS:6.3.4.10
- Biotinyl-5-AMP => AMP + Holo-[carboxylase] in the cytosol. Biotinyl-5'-AMP:apo-[carboxylase] ligase (AMP-forming) (EC 6.3.4.10, 6.3.4.11, 6.3.4.15), encoded by smc01928. PROTEIN_ASSOCIATION:birA;KEGG_RID:R05145;PROTEIN_CLASS:6.3.4.15

superpathway of histidine, purine, and pyrimidine biosynthesis
- Ubiquinone-8 + S-Dihydroorotate => Ubiquinol-8 + Orotate in the cytosol. dihydoorotic acid dehydrogenase (quinone8) (EC 1.3.3.1, 1.3.5.2), encoded by smc02245. PROTEIN_ASSOCIATION:pyrD;PROTEIN_CLASS:1.3.3.1

Galactose metabolism
- UDP-glucose <=> UDP-galactose in the cytosol. UDPglucose 4-epimerase (EC 5.1.3.2), encoded by smb20942 or smc02252 or sma0715 or smc01324 or smc04145 or smc00430 or smb20459 or smb21060 or smb21228 or smc03963. PROTEIN_ASSOCIATION:(exoB or galE or sma0715 or smc01324 or smc04145 or smc00430 or smb20459 or smb21060 or smb21228 or sqdC);KEGG_RID:R00291;PROTEIN_CLASS:5.1.3.2

Pentose and glucuronate interconversions
- Glucose-1-phosphate + UTP <=> PPi + UDP-glucose in the cytosol. UTP:alpha-D-glucose-1-phosphate uridylyltransferase (EC 2.7.7.9), encoded by smc04023 or smb20960. PROTEIN_ASSOCIATION:(exoN2 or exoN);KEGG_RID:R00289;PROTEIN_CLASS:2.7.7.9

Phenylalanine metabolism
- L-Phenylalanine + 2-Oxoglutarate <=> L-Glutamate + Phenylpyruvate in the cytosol. L-Phenylalanine:2-oxoglutarate aminotransferase (EC 2.6.1.1, 2.6.1.5, 2.6.1.57), encoded by smc03885 and (smc02393 or smc00710 or sma0387). PROTEIN_ASSOCIATION:(hisC2 and (smc02393 or hisC1 or hisC3));KEGG_RID:R00694;PROTEIN_CLASS:2.6.1.58

Fatty Acid Degradation
- 2 Acetyl-CoA <=> CoA + Acetoacetyl-CoA in the cytosol. Acetyl-CoA:acetyl-CoA C-acetyltransferase (EC 2.3.1.9), encoded by (smc00262 or smc02228 or smc00966) or (smb20589 or smc02228 or smc00966 or sma1450 or smc03879). PROTEIN_ASSOCIATION:((smc00262 or fadA or smc00966) or (pcaF or fadA or smc00966 or sma1450 or phbA));KEGG_RID:R00238;PROTEIN_CLASS:2.3.1.16

Carbon fixation pathways in prokaryotes
- Fumarate + FADH2 <=> Succinate + FAD in the cytosol. Succinate:(acceptor) oxidoreductase (EC 1.3.99.1), encoded by smc02466 and smc02465 and smc02464 and smc02463. PROTEIN_ASSOCIATION:(sdhB and sdhA and sdhD and sdhC);KEGG_RID:R00408;PROTEIN_CLASS:1.3.99.1

(aminomethyl)phosphonate degradation
- H2O + PPi => 2 H+ + 2 Phosphate in the cytosol. Pyrophosphate phosphohydrolase (EC 3.6.1.1), encoded by smc03239. PROTEIN_ASSOCIATION:ppa;KEGG_RID:R00004;PROTEIN_CLASS:3.6.1.1

Lipid A-core biosynthesis (E. coli K-12)
- kdo2-lipid a + ADP-L-glycero-D-manno-heptose => ADP + heptosyl-kdo2-lipidA in the cytosol. heptosyltransferase I (LPS core synthesis) (EC 2.4.-.-), encoded by unknown gene. PROTEIN_ASSOCIATION:Unknown;PROTEIN_CLASS:2.4.1.-
- ADP-L-glycero-D-manno-heptose + heptosyl-kdo2-lipidA => ADP + heptosyl-heptosyl-kdo2-lipidA in the cytosol. heptosyltransferase II (LPS core synthesis) (EC 2.-.-.-), encoded by unknown gene. PROTEIN_ASSOCIATION:Unknown;PROTEIN_CLASS:2.4.1.-

superpathway of fatty acid biosynthesis II (plant)
- H+ + NADH + (2E)-Hexadecenoyl-[acp] => NAD + Palmitoyl-ACP in the cytosol. enoyl-[acyl-carrier-protein] reductase (NADH) (n-C16:0) (EC 1.3.1.9), encoded by smc00005 and smc00326. PROTEIN_ASSOCIATION:(FabI1 and FabI2)

Starch and sucrose metabolism
- H2O + Trehalose 6-phosphate => H+ + Phosphate + TRHL in the cytosol. Trehalose-6-phosphate phosphohydrolase (EC 3.1.3.12), encoded by unknown gene. PROTEIN_ASSOCIATION:Unknown;PROTEIN_CLASS:3.1.3.12

succinoglycan biosynthesis
- Undecaprenylphosphate + UDP-galactose <=> UMP + alpha-D-Galactosyl-diphosphoundecaprenol in the cytosol. UDP galactose:undecaprenyl-phosphate galactose phosphotransferase (EC 2.7.8.6), encoded by smb20946. PROTEIN_ASSOCIATION:exoY;PROTEIN_CLASS:2.7.8.6